L_lactis_3A (DriesClose/Validation-PaRMMoSaHN): L-cysteine biosynthesis III (from L-homocysteine)
Organism: an organism or community that the file does not name
10 reactions and 5 genes.

reaction | equation | compartment | EC | gene rule | PMID
rxn00953_c0: L-Serine hydro-lyase (adding homocysteine) | L-Serine + Homocysteine <-> H2O + Cystathionine | cytosol | 4.2.1.22, 4.2.1.21 | EABAIN_02550 or EABAIN_04235 | -
rxn00742_c0: L-cystathionine cysteine-lyase (deaminating; 2-oxobutanoate-forming) | H2O + Cystathionine -> NH3 + 2-Oxobutyrate + L-Cysteine | cytosol | 4.4.1.1, 4.2.1.15 | EABAIN_00305 or EABAIN_04230 or EABAIN_10765 | -
rxn00566_c0: L-Cysteine hydrogen-sulfide-lyase (deaminating; pyruvate-forming) | H2O + L-Cysteine -> H+ + Pyruvate + NH3 + H2S | cytosol | 4.4.1.1, 4.2.1.15 | EABAIN_00305 or EABAIN_04230 or EABAIN_10765 | -
rxn01735_c0: L-Cystine L-Cysteine-lyase (deaminating) | H2O + L-Cystine <-> Pyruvate + NH3 + Thiocysteine | cytosol | 4.4.1.1, 4.2.1.15 | EABAIN_00305 or EABAIN_04230 or EABAIN_10765 | -
rxn05909_c0: L-serine hydro-lyase (adding hydrogen sulfide, L-cysteine-forming) | H+ + L-Serine + H2S <-> H2O + L-Cysteine | cytosol | 4.2.1.22, 4.2.1.21 | EABAIN_02550 or EABAIN_04235 | -
rxn03263_c0: Selenomethionine methanethiol-lyase (deaminating) | H2O + Selenomethionine <-> NH3 + 2-Oxobutyrate + Methaneselenol | cytosol | 4.4.1.1, 4.2.1.15 | EABAIN_00305 or EABAIN_04230 or EABAIN_10765 | -
rxn03374_c0: Selenocystathionine Lysteine-lyase (deaminating) | H2O + Selenocystathionine <-> NH3 + 2-Oxobutyrate + Selenocysteine | cytosol | 4.4.1.1, 4.2.1.15 | EABAIN_00305 or EABAIN_04230 or EABAIN_10765 | -
rxn03380_c0: L-Serine hydro-lyase (adding homocysteine) | L-Serine + Selenohomocysteine <-> H2O + Selenocystathionine | cytosol | 4.2.1.22, 4.2.1.21 | EABAIN_02550 or EABAIN_04235 | -
rxn14167_c0: 2-Aminobut-2-enoate aminohydrolase (spontaneous) | H2O + 2-Aminobut-2-enoate -> NH3 + 2-Oxobutyrate | cytosol | 4.4.1.1, 4.2.1.15 | EABAIN_00305 or EABAIN_04230 or EABAIN_10765 | -
rxn15167_c0: L-serine hydro-lyase (adding homocysteine; L-cystathionine-forming) | L-Serine + Homocysteine <-> H2O + (2R)-2-azaniumyl-4-{[(2R)-2-azaniumyl-2-carboxylatoethyl]sulfanyl}butanoate | cytosol | 4.2.1.22, 4.2.1.21 | EABAIN_02550 or EABAIN_04235 | -

Genes: EABAIN_00305, EABAIN_04230, EABAIN_10765, EABAIN_02550, EABAIN_04235